Peptidoglycan biosynthesis in an organism or community that the file does not name
Subsystem of HOT1A3_5OrMore_gapfill_model_SEED_model (wosnat/HOT1A3-model), a genome-scale metabolic model of an organism or community that the file does not name. It holds 6 reactions and 4 genes.
The model file names no subsystems; reactions are grouped by the subsystem or pathway that their identifiers have in BiGG, VMH, KEGG or MetaCyc, so a group may be only a fragment of its pathway.

- ATP + Ala-Ala + UDP-N-acetylmuramoyl-L-alanyl-gamma-D-glutamyl-L-lysine → ADP + Phosphate + H+ + UDPMurAc(oyl-L-Ala-D-gamma-Glu-L-Lys-D-Ala-D-Ala) in the cytosol_0. UDP-N-acetylmuramoyl-L-alanyl-D-glutamyl-L-lysine:alanyl-D-alanine (EC 6.3.2.10), encoded by ACZ81_RS14785.
- Undecaprenylphosphate + UDPMurAc(oyl-L-Ala-D-gamma-Glu-L-Lys-D-Ala-D-Ala) ⇌ UMP + MurAc(oyl-L-Ala-D-gamma-Glu-L-Lys-D-Ala-D-Ala)-diphospho- undecaprenol in the cytosol_0. UDPMurAcoyl L Ala D gamma Glu L Lys D Ala D Ala undecaprenyl phosphate phospho N acetylmuramoyl pentapeptide transferase (EC 2.7.8.13), encoded by ACZ81_RS14780.
- Undecaprenylphosphate + UDP-N-acetylmuramoyl-L-alanyl-D-glutamyl-6-carboxy-L-lysyl-D-alanyl- D-alanine ⇌ UMP + Undecaprenyl-diphospho-N-acetylmuramoyl-L-alanyl-D-glutamyl-meso-2-6-diaminopimeloyl-D-alanyl-D-alanine in the cytosol_0. UDP N acetylmuramoyl L alanyl gamma D glutamyl meso 2 6 diaminopimeloyl D alanyl D alanine undecaprenyl phosphate phospho N acetylmuramoyl pentapeptide transferase (EC 2.7.8.13), encoded by ACZ81_RS14780.
- UDP-N-acetylglucosamine + Undecaprenyl-diphospho-N-acetylmuramoyl-L-alanyl-D-glutamyl-meso-2-6-diaminopimeloyl-D-alanyl-D-alanine ⇌ UDP + Undecaprenyl-diphospho-N-acetylmuramoyl--N-acetylglucosamine-L-ala-D-glu-meso-2-6-diaminopimeloyl-D-ala-D-ala in the cytosol_0. UDP N acetyl D glucosamine undecaprenyl diphospho N acetylmuramoyl L alanyl gamma D glutamyl meso 2 6 diaminopimeloyl D alanyl D alanine 4 beta N acetylglucosaminlytransferase (EC 2.4.1.227), encoded by ACZ81_RS14765.
- UDP-N-acetylglucosamine + MurAc(oyl-L-Ala-D-gamma-Glu-L-Lys-D-Ala-D-Ala)-diphospho- undecaprenol ⇌ UDP + Undecaprenyl-diphospho-N-acetylmuramoyl-(N-acetylglucosamine)-L-alanyl-gamma-D-glutamyl-L-lysyl-D-alanyl-D-alanine in the cytosol_0. UDP N acetyl D glucosamine N acetyl alpha D muramyloyl L Ala gamma D Glu L Lys D Ala D Ala diphosphoundecaprenol 4 beta N acetylglucosaminlytransferase (EC 2.4.1.227), encoded by ACZ81_RS14765.
- H2O + Bactoprenyl diphosphate → Phosphate + 2 H+ + Undecaprenylphosphate in the cytosol_0. Undecaprenyl-diphosphate phosphohydrolase (EC 3.6.1.27), encoded by ACZ81_RS03305.